One carbon pool by folate in Shigella flexneri 2a str. 301
Subsystem of KBase model GCF_000006925.2, a genome-scale metabolic model of Shigella flexneri 2a str. 301. It holds 7 reactions and 5 genes.
The model file names no subsystems; reactions are grouped by the subsystem or pathway that their identifiers have in BiGG, VMH, KEGG or MetaCyc, so a group may be only a fragment of its pathway.

1. 5-methyltetrahydrofolate:NADP+ oxidoreductase (rxn00910_c0), EC 1.5.1.20
   NADP + 5-Methyltetrahydrofolate <-> NADPH + H+ + 5-10-Methylenetetrahydrofolate  (cytosol)
   Genes: metF [SF4019]
   KEGG R01224

2. 5,10-methylenetetrahydrofolate:NADP+ oxidoreductase (rxn00907_c0), EC 1.5.1.5
   NADP + 5-10-Methylenetetrahydrofolate <-> NADPH + 5-10-Methenyltetrahydrofolate  (cytosol)
   Genes: folD [SF0460]
   KEGG R01220

3. 5,10-Methenyltetrahydrofolate 5-hydrolase(decyclizing) (rxn01211_c0), EC 3.5.4.9
   H2O + 5-10-Methenyltetrahydrofolate <-> H+ + 10-Formyltetrahydrofolate  (cytosol)
   Genes: folD [SF0460]
   KEGG R01655

4. 5-methyltetrahydrofolate:NAD+ oxidoreductase (rxn04954_c0), EC 1.5.1.20
   NAD + 5-Methyltetrahydrofolate <-> NADH + H+ + 5-10-Methylenetetrahydrofolate  (cytosol)
   Genes: metF [SF4019]
   KEGG R07168

5. 5-Formyltetrahydrofolate cyclo-ligase (ADP-forming) (rxn01653_c0), EC 6.3.3.2
   ATP + 5-Formyltetrahydrofolate -> ADP + Phosphate + 5-10-Methenyltetrahydrofolate  (cytosol)
   Genes: ygfA [SF2897]
   KEGG R02301

6. 5,6,7,8-Tetrahydrofolate:NADP+ oxidoreductase (rxn00686_c0), EC 1.5.1.3
   NADP + Tetrahydrofolate <-> NADPH + H+ + Dihydrofolate  (cytosol)
   Genes: ydgB [SF1627] or folA [SF0045]
   KEGG R00939

7. Dihydrofolate:NADP+ oxidoreductase (rxn01602_c0), EC 1.5.1.3
   NADP + Dihydrofolate <-> NADPH + H+ + Folate  (cytosol)
   Genes: ydgB [SF1627] or folA [SF0045]
   KEGG R02236